# Cardiolipin Biosynthesis CL(14:0/22:5(4Z,7Z,10Z,13Z,16Z)/18:1(9Z)/14:0) (SMP0221104)

Organism: Homo sapiens
Category: Metabolite Pathway / Metabolic

## Description
Cardiolipin (CL) is an important component of the inner mitochondrial membrane where it constitutes about 20% of the total lipid composition. It is essential for the optimal function of numerous enzymes that are involved in mitochondrial energy metabolism (Wikipedia). Cardiolipin biosynthesis occurs mainly in the mitochondria, but there also exists an alternative synthesis route for CDP-diacylglycerol that takes place in the endoplasmic reticulum. This second route may supplement this pathway. All membrane-localized enzymes are coloured dark green in the image. First, dihydroxyacetone phosphate (or glycerone phosphate) from glycolysis is used by the cytosolic enzyme glycerol-3-phosphate dehydrogenase [NAD(+)] to synthesize sn-glycerol 3-phosphate. Second, the mitochondrial outer membrane enzyme glycerol-3-phosphate acyltransferase esterifies an acyl-group to the sn-1 position of sn-glycerol 3-phosphate to form 1-acyl-sn-glycerol 3-phosphate (lysophosphatidic acid or LPA). Third, the enzyme 1-acyl-sn-glycerol-3-phosphate acyltransferase converts LPA into phosphatidic acid (PA or 1,2-diacyl-sn-glycerol 3-phosphate) by esterifying an acyl-group to the sn-2 position of the glycerol backbone. PA is then transferred to the inner mitochondrial membrane to continue cardiolipin synthesis. Fourth, magnesium-dependent phosphatidate cytidylyltransferase catalyzes the conversion of PA into CDP-diacylglycerol. Fifth, CDP-diacylglycerol--glycerol-3-phosphate 3-phosphatidyltransferase synthesizes phosphatidylglycerophosphate (PGP). Sixth, phosphatidylglycerophosphatase and protein-tyrosine phosphatase dephosphorylates PGP to form phosphatidylglycerol (PG). Last, cardiolipin synthase catalyzes the synthesis of cardiolipin by transferring a phosphatidyl group from a second CDP-diacylglycerol to PG. It requires a divalent metal cation cofactor.

## Proteins
Glycerol-3-phosphate dehydrogenase [NAD(+)], cytoplasmic (GPD1, P21695); 1-Acyl-sn-glycerol-3-phosphate acyltransferase epsilon (AGPAT5, Q9NUQ2); Phosphatidate cytidylyltransferase 2 (CDS2, O95674); CDP-diacylglycerol--glycerol-3-phosphate 3-phosphatidyltransferase, mitochondrial (PGS1, Q32NB8); Phosphatidylglycerophosphatase and protein-tyrosine phosphatase 1 (PTPMT1, Q8WUK0); Cardiolipin synthase (CRLS1, Q9UJA2); Glycerol-3-phosphate acyltransferase

## Genes in the diagram
GPAM

## Metabolites
CDP-DG(14:0/18:1(9Z)); Coenzyme A; Cytidine monophosphate; Cytidine triphosphate; Dihydroxyacetone phosphate; Glycerol 3-phosphate; Hydrogen Ion; LysoPA(14:0/0:0); NAD; NADH; Oleoyl-CoA; PA(14:0/18:1(9Z)); PG(16:0/16:0); PGP(14:0/18:1(9Z)); Phosphate; Pyrophosphate; Tetradecanoyl-CoA ; Water

## Reactions among these elements
1. Dihydroxyacetone phosphate + NADH => Glycerol 3-phosphate + NAD; catalysed by Glycerol-3-phosphate dehydrogenase [NAD(+)], cytoplasmic (GPD1)
2. CDP-DG(14:0/18:1(9Z)) + Glycerol 3-phosphate => PGP(14:0/18:1(9Z)) + Cytidine monophosphate; catalysed by CDP-diacylglycerol--glycerol-3-phosphate 3-phosphatidyltransferase, mitochondrial
3. Tetradecanoyl-CoA  + Glycerol 3-phosphate => Coenzyme A + LysoPA(14:0/0:0); catalysed by Glycerol-3-phosphate acyltransferase (GPAM), glycerol-3-phosphate acyltransferase
4. LysoPA(14:0/0:0) + Oleoyl-CoA => Coenzyme A + PA(14:0/18:1(9Z)); catalysed by 1-Acyl-sn-glycerol-3-phosphate acyltransferase epsilon

## References
PMID 16678169, PMID 21173190, PMID 22409430, PMID 18238778, PMID 16460752, PMID 24549054, PMID 7772607, PMID 14702039, PMID 17974005